Nucleotide Salvage Pathway in Akkermansia muciniphila ATCC BAA-835
Subsystem of MegaModel for ASV00007 from 2 GCFs (ModelSEED/ProjectNotebooks), a genome-scale metabolic model of Akkermansia muciniphila ATCC BAA-835. It holds 37 reactions and 15 genes.
The model file names no subsystems; reactions are grouped by the subsystem or pathway that their identifiers have in BiGG, VMH, KEGG or MetaCyc, so a group may be only a fragment of its pathway.

reaction | equation | compartment | EC | gene rule | PMID
Adenylate Kinase | AMP + ATP ⇌ 2 ADP | cytosol | 2.7.4.3 | 349741.6.1059_17.peg | -
Adenylate Cyclase | ATP → 3,5-cyclic AMP(1-) + Diphosphate | cytosol | 4.6.1.1 | 349741.23.peg.853 | -
ADPribose Diphosphatase | ADPribose + Water → alpha-D-Ribose 5-phosphate + AMP + 2 proton | cytosol | 3.6.1.13 | 349741.23.peg.3 | -
Cytidylate Kinase (CMP) | ATP + CMP ⇌ CDP + ADP | cytosol | 2.7.4.14, 2.7.4.25 | 349741.23.peg.693 | -
Nucleoside-Diphosphate Kinase (ATP:CDP) | ATP + CDP ⇌ ADP + CTP | cytosol | 2.7.4.6 | 349741.23.peg.1875 | -
ribonucleoside-triphosphate reductase (CTP) | CTP + Reduced thioredoxin → dCTP + Water + Oxidized thioredoxin | cytosol | 1.17.4.2 | 349741.23.peg.1018 | -
Nucleoside-Diphosphate Kinase (ATP:dCDP) | ATP + dCDP ⇌ dCTP + ADP | cytosol | 2.7.4.6 | 349741.23.peg.1875 | -
Cytidylate Kinase (dCMP) | dCMP + ATP ⇌ dCDP + ADP | cytosol | 2.7.4.13, 2.7.4.14, 2.7.4.25 | 349741.23.peg.693 | -
Deoxyguanylate Kinase (dGMP:ATP) | dGMP + ATP ⇌ dGDP + ADP | cytosol | 2.7.4.12, 2.7.4.13, 2.7.4.8 | 349741.23.peg.1758 | -
Nucleoside-Diphosphate Kinase (ATP:dGDP) | ATP + dGDP ⇌ dGTP + ADP | cytosol | 2.7.4.6 | 349741.23.peg.1875 | -
Guanine Phosphoribosyltransferase | Guanine + 5-Phospho-alpha-D-ribose 1-diphosphate → GMP + Diphosphate | cytosol | 2.4.2.22, 2.4.2.7, 2.4.2.8 | 349741.23.peg.2296 | -
Guanylate Kinase (GMP:ATP) | ATP + GMP ⇌ ADP + GDP | cytosol | 2.7.4.8 | 349741.23.peg.1758 | -
5-Nucleotidase (GMP) | GMP + Water → Guanosine + hydrogenphosphate | cytosol | 3.1.3.5 | 349741.23.peg.1094 | -
Hypoxanthine Phosphoribosyltransferase (Hypoxanthine) | Hypoxanthine + 5-Phospho-alpha-D-ribose 1-diphosphate → IMP + Diphosphate | cytosol | 2.4.2.8 | 349741.23.peg.2296 | -
5-Nucleotidase (IMP) | Water + IMP → Inosine + hydrogenphosphate | cytosol | 3.1.3.5, 3.1.3.99 | 349741.23.peg.1094 | -
Nucleoside-Diphosphate Kinase (ATP:GDP) | ATP + GDP ⇌ ADP + GTP | cytosol | 2.7.4.6 | 349741.23.peg.1875 | -
Nucleoside-Diphosphate Kinase (ATP:UDP) | ATP + UDP ⇌ ADP + UTP | cytosol | 2.7.4.6 | 349741.6.1796_16.peg | -
ribonucleoside-triphosphate reductase (UTP) | Reduced thioredoxin + UTP → dUTP + Water + Oxidized thioredoxin | cytosol | 1.17.4.2 | 349741.23.peg.1018 | -
Nucleoside-Diphosphate Kinase (ATP:dUDP) | dUDP + ATP ⇌ dUTP + ADP | cytosol | 2.7.4.6 | 349741.23.peg.1875 | -
Nucleoside-Diphosphate Kinase (ATP:dADP) | ATP + dADP ⇌ ADP + dATP | cytosol | 2.7.4.6 | 349741.23.peg.1875 | -
Nicotinate-Nucleotide Adenylyltransferase | Nicotinate D-ribonucleotide + ATP + proton → Deamino-NAD+ + Diphosphate | cytosol | 2.7.7.1, 2.7.7.18 | 349741.6.444.peg | -
5-Nucleotidase (dUMP) | dUMP + Water → Deoxyuridine + hydrogenphosphate | cytosol | 3.1.3.5, 3.1.3.89 | 349741.23.peg.1094 | -
5-Nucleotidase (XMP) | Water + Xanthosine 5-phosphate → xanthosine + hydrogenphosphate | cytosol | 3.1.3.5 | 349741.23.peg.1094 | -
5-Nucleotidase (dCMP) | dCMP + Water → Deoxycytidine + hydrogenphosphate | cytosol | 3.1.3.5, 3.1.3.89 | 349741.23.peg.1094 | -
5-Nucleotidase (CMP) | CMP + Water → Cytidine + hydrogenphosphate | cytosol | 3.1.3.5, 3.1.3.91 | 349741.23.peg.1094 | -
5-Nucleotidase (dAMP) | dAMP(2-) + Water → 2-deoxyadenosine + hydrogenphosphate | cytosol | 3.1.3.5, 3.1.3.89 | 349741.23.peg.1094 | -
5-Nucleotidase (AMP) | AMP + Water → Adenosine + hydrogenphosphate | cytosol | 3.1.3.5 | 349741.23.peg.1094 | -
5-Nucleotidase (dGMP) | dGMP + Water → Deoxyguanosine + hydrogenphosphate | cytosol | 3.1.3.5, 3.1.3.89 | 349741.23.peg.1094 | -
ribonucleoside-triphosphate reductase (ATP) | ATP + Reduced thioredoxin → dATP + Water + Oxidized thioredoxin | cytosol | 1.17.4.2 | 349741.23.peg.1018 | -
ribonucleoside-triphosphate reductase (GTP) | GTP + Reduced thioredoxin → dGTP + Water + Oxidized thioredoxin | cytosol | 1.17.4.2 | 349741.23.peg.1018 | -
Thymidylate Synthase | dUMP + 5,10-Methylenetetrahydrofolate → 7,8-Dihydrofolate + dTMP | cytosol | 2.1.1.45 | 349741.6.2317_20.peg | -
DTMP Kinase | dTMP + ATP → dTDP + ADP | cytosol | 2.7.4.12, 2.7.4.13, 2.7.4.9 | 349741.23.peg.2235 | -
Nucleoside-Diphosphate Kinase (ATP:dTDP) | ATP + dTDP ⇌ ADP + dTTP | cytosol | 2.7.4.6 | 349741.23.peg.1875 | -
5-Nucleotidase (dTMP) | dTMP + Water → Thymidine + hydrogenphosphate | cytosol | 3.1.3.35, 3.1.3.5, 3.1.3.89 | 349741.23.peg.1094 | -
uracil phosphoribosyltransferase | uracil + 5-Phospho-alpha-D-ribose 1-diphosphate → Diphosphate + UMP | cytosol | 2.4.2.9 | 349741.23.peg.140 and 349741.23.peg.140 | -
5-Nucleotidase (UMP) | UMP + Water → Uridine + hydrogenphosphate | cytosol | 3.1.3.5 | 349741.23.peg.1094 | -
UMP Kinase | ATP + UMP ⇌ ADP + UDP | cytosol | 2.7.4.14, 2.7.4.22, 2.7.4.4 | 349741.23.peg.1554 | -

Genes: 349741.6.1059_17.peg, 349741.23.peg.853, 349741.23.peg.3, 349741.23.peg.693, 349741.23.peg.1758, 349741.23.peg.2235, 349741.23.peg.2296, 349741.23.peg.1875, 349741.6.1796_16.peg, 349741.6.444.peg, 349741.23.peg.1094, 349741.23.peg.1018, 349741.6.2317_20.peg, 349741.23.peg.1554, 349741.23.peg.140